Pathway: Tyrosine metabolism - Acinetobacter baumannii AB031
KEGG pathway abaa00350
Organism: Acinetobacter baumannii AB031 (Prokaryotes > Bacteria > other Gammaproteobacteria > Acinetobacter)
Genes are placed on KEGG's reference pathway by orthology. The organism may not use every step.
Class: Metabolism > Amino acid metabolism

Tyrosine degradation, tyrosine => homogentisate (module M00044, partly present):
(1) L-Tyrosine <=> 3-(4-Hydroxyphenyl)pyruvate. L-Tyrosine + 2-Oxoglutarate <=> 3-(4-Hydroxyphenyl)pyruvate + L-Glutamate (R00734, EC 2.6.1.1, 2.6.1.57, 2.6.1.9). Catalysed by aspartate aminotransferase: IX88_15745; histidinol-phosphate aminotransferase: IX88_05380; aromatic-amino-acid transaminase: IX88_02680.
(2) 3-(4-Hydroxyphenyl)pyruvate => Homogentisate. 3-(4-Hydroxyphenyl)pyruvate + Oxygen <=> Homogentisate + CO2 (R02521, EC 1.13.11.27). Catalysed by 4-hydroxyphenylpyruvate dioxygenase: IX88_01875.
(3) Homogentisate => 4-Maleylacetoacetate. Reaction R02519. No gene is listed for this step.
(4) 4-Maleylacetoacetate <=> 4-Fumarylacetoacetate (R03181, EC 5.2.1.2). Catalysed by maleylacetoacetate isomerase: IX88_01860.
(5) 4-Fumarylacetoacetate => Acetoacetate + Fumarate. Acetoacetate + Fumarate <=> 4-Fumarylacetoacetate + H2O (R01364, EC 3.7.1.2). Catalysed by fumarylacetoacetase: IX88_01855.

Further reactions:
* 5-Carboxymethyl-2-hydroxymuconate <=> 5-Carboxy-2-oxohept-3-enedioate (R04379, EC 5.3.3.10). Catalysed by 5-carboxymethyl-2-hydroxymuconate isomerase: IX88_13025.
* 3,4-Dihydroxyphenylacetaldehyde => 3,4-Dihydroxyphenylacetate. 3,4-Dihydroxyphenylacetaldehyde + NAD+ + H2O <=> 3,4-Dihydroxyphenylacetate + NADH + H+ (R03300, EC 1.2.1.39). Catalysed by phenylacetaldehyde dehydrogenase: IX88_11440.
* Tyramine => 4-Hydroxyphenylacetaldehyde. Tyramine + H2O + Oxygen <=> 4-Hydroxyphenylacetaldehyde + Ammonia + Hydrogen peroxide (R02382, EC 1.4.3.21). Catalysed by primary-amine oxidase: tynA (IX88_11450).
* 4-Hydroxyphenylacetaldehyde <=> 4-Hydroxyphenylacetate. 4-Hydroxyphenylacetaldehyde + NAD+ + H2O <=> 4-Hydroxyphenylacetate + NADH + H+ (R02695, EC 1.2.1.39). Catalysed by phenylacetaldehyde dehydrogenase: IX88_11440.
* 4-Hydroxyphenylacetate => 3,4-Dihydroxyphenylacetate. 4-Hydroxyphenylacetate + Oxygen + NADH + H+ <=> 3,4-Dihydroxyphenylacetate + NAD+ + H2O (R02698, EC 1.14.14.9). Catalysed by 4-hydroxyphenylacetate 3-hydroxylase, reductase component: IX88_11460.
* Succinate semialdehyde => Succinate. Succinate semialdehyde + NAD+ + H2O <=> Succinate + NADH + H+ (R00713, EC 1.2.1.16). Catalysed by succinate-semialdehyde dehydrogenase / glutarate-semialdehyde dehydrogenase: gabD (IX88_01180), gabD (IX88_06255).
* Succinate semialdehyde => Succinate. Succinate semialdehyde + NADP+ + H2O <=> Succinate + NADPH + H+ (R00714, EC 1.2.1.16, 1.2.1.79). Catalysed by succinate-semialdehyde dehydrogenase / glutarate-semialdehyde dehydrogenase: gabD.
* Dopamine => 3,4-Dihydroxyphenylacetaldehyde. Dopamine + H2O + Oxygen <=> 3,4-Dihydroxyphenylacetaldehyde + Ammonia + Hydrogen peroxide (R04300, EC 1.4.3.21). Catalysed by primary-amine oxidase: tynA.
* 3,4-Dihydroxyphenylethyleneglycol <=> 3,4-Dihydroxymandelaldehyde. 3,4-Dihydroxyphenylethyleneglycol + NAD+ <=> 3,4-Dihydroxymandelaldehyde + NADH + H+ (R04880, EC 1.1.1.1). Catalysed by alcohol dehydrogenase: IX88_12750, IX88_16770; S-(hydroxymethyl)glutathione dehydrogenase / alcohol dehydrogenase: IX88_10825; alcohol dehydrogenase: IX88_13035.
